Reactions with no subsystem in Enterococcus faecalis UAA1014
Subsystem of AGORA2 Enterococcus faecalis UAA1014, a genome-scale metabolic model of Enterococcus faecalis UAA1014, version 2.01. It holds 11 reactions and 10 genes.

1. ATP synthase (four protons for one ATP), EC 3.6.3.14
   ADP [cytosol] + 4 H+ [extracellular space] + phosphate [cytosol] => ATP [cytosol] + H2O [cytosol] + 3 H+ [cytosol]
   Genes: U9O_RS14425 and U9O_RS14430 and unknown gene and U9O_RS14445 and unknown gene and U9O_RS14435 and unknown genes and U9O_RS14440
   MetaNetX MNXR81785

2. cytochrome oxidase bd (ubiquinol-8: 2 protons), EC 1.10.3.14
   2 H+ [cytosol] + 0.5 O2 [cytosol] + Ubiquinol-8 [cytosol] => H2O [cytosol] + 2 H+ [extracellular space] + Ubiquinone-8 [cytosol]
   Genes: 1158546.3.1905_19.peg or 1158546.3.1906.peg
   MetaNetX MNXR55178

3. frdo, EC 1.18.1.2
   Reduced ferredoxin + NADP+ => Oxidized ferredoxin + H+ + NADPH  (cytosol)

4. hydrogenase (ubiquinone-8: 2 protons), EC 1.12.99.6
   Hydrogen [cytosol] + 2 H+ [cytosol] + Ubiquinone-8 [cytosol] => 2 H+ [extracellular space] + Ubiquinol-8 [cytosol]
   Genes: unknown genes and U9O_RS12810 and unknown gene
   MetaNetX MNXR69266

5. NADH dehydrogenase (ubiquinone-8 ), EC 1.6.5.3
   H+ + NADH + Ubiquinone-8 => NAD+ + Ubiquinol-8  (cytosol)
   Genes: U9O_RS05410 or U9O_RS12780
   MetaNetX MNXR83430

6. cytochrome oxidase bd (menaquinol-8: 2 protons), EC 1.10.3.12
   2 H+ [cytosol] + Menaquinol 8 [cytosol] + 0.5 O2 [cytosol] => H2O [cytosol] + 2 H+ [extracellular space] + Menaquinone 8 [cytosol]
   Genes: 1158546.3.1905_19.peg or 1158546.3.1906.peg
   MetaNetX MNXR68616

7. NADH dehydrogenase (menaquinone-8 & 0 protons), EC 1.6.5.3
   H+ + Menaquinone 8 + NADH => Menaquinol 8 + NAD+  (cytosol)
   Genes: U9O_RS05410 or U9O_RS12780
   MetaNetX MNXR83428

8. Trimethylamine N-oxide reductase (menaquinol 8), EC 1.6.6.9
   H+ + Menaquinol 8 + Trimethylamine N-oxide => H2O + Menaquinone 8 + trimethylamine  (cytosol)
   MetaNetX MNXR26708

9. bio1
   0.0079397 10-Formyltetrahydrofolate + 0.0079397 2-Demethylmenaquinone 8 + 0.0079397 5-Methyltetrahydrofolate + 0.0079397 acyl carrier protein + 0.0018061 Peptidoglycan polymer (n subunits) + 0.0079397 Adenosylcobalamin + 0.0018061 Anteisoheptadecanoyllipoteichoic acid (n=24), linked, unsubstituted + 0.0018061 Anteisoheptadecanoyllipoteichoic acid (n=24), linked, N-acetyl-D-glucosamine + 0.0018061 Anteisoheptadecanoyllipoteichoic acid (n=24), linked, D-alanine substituted + 0.0018061 Anteisoheptadecanoyllipoteichoic acid (n=24), linked, glucose substituted + 0.26756 L-alanine + 0.0079397 S-Adenosyl-L-methionine + 0.1934 L-arginine + 0.14833 L-asparagine + 0.14833 L-aspartate + 41.2914 ATP + 0.0079397 calcium(2+) + 0.0079397 Chloride + 0.0085871 cardiolipin (tetraoctadecanoyl, n-C18:0) + 0.0085871 cardiolipin (14-methyl-hexadecanoyl, anteiso-C17) + 0.0085871 cardiolipin (15-methyl-hexadecanoyl, iso-C17) + 0.0079397 CoA + 0.0079397 Co2+ + 0.026124 CTP + 0.0079397 Cu2+ + 0.056954 L-cysteine + 0.016744 dATP + 0.010133 dCTP + 0.010133 dGTP + DNA replication + 0.016744 dTTP + 0.0079397 FAD + 0.0079397 Fe2+ + 0.0079397 Fe3+ + 0.261 L-glutamine + 0.261 L-glutamate + 0.40933 Glycine + 0.0018061 glycerol teichoic acid (n=45), linked, unsubstituted + 0.0018061 glycerol teichoic acid (n=45), linked, D-ala substituted + 0.0018061 glycerol teichoic acid (n=45), linked, glucose substituted + 0.0079397 Reduced glutathione + 0.042403 GTP + 41.257 H+ + 0.081948 L-histidine + 0.0018061 Isoheptadecanoyllipoteichoic acid (n=24), linked, unsubstituted + 0.0018061 Isoheptadecanoyllipoteichoic acid (n=24), linked, N-acetyl-D-glucosamine + 0.0018061 Isoheptadecanoyllipoteichoic acid (n=24), linked, D-alanine substituted + 0.0018061 Isoheptadecanoyllipoteichoic acid (n=24), linked, glucose substituted + 0.27043 L-isoleucine + 0.0079397 potassium + 0.34746 L-leucine + 0.3237 L-lysine + 0.1135 L-methionine + 0.0079397 magnesium + 0.0079397 Mn2+ + 0.0079397 Menaquinone 8 + 0.0079397 NAD+ + 0.0079397 NADP+ + 0.0085871 phosphatidylethanolamine (dioctadecanoyl, n-C18:0) + 0.0085871 Phosphatidylethanolamine (14-methyl-hexadecanoyl, anteiso-C17) + 0.0085871 Phosphatidylethanolamine (15-methyl-hexadecanoyl, iso-C17) + 0.0085871 Phosphatidylglycerol (dioctadecanoyl, n-C18:0) + 0.0085871 Phosphatidylglycerol (14-methyl-hexadecanoyl, anteiso-C17) + 0.0085871 Phosphatidylglycerol (15-methyl-hexadecanoyl, iso-C17) + 0.17619 L-phenylalanine + 0.0079397 Protoheme + 0.16103 L-proline + Protein biosynthesis + 0.0079397 Putrescine + 0.0079397 Pyridoxal 5-phosphate + 0.0079397 Ubiquinone-8 + 0.0079397 Riboflavin + RNA transcription + 0.21675 L-serine + 0.0079397 Siroheme + 0.0079397 sulfate + 0.0079397 Spermidine + 0.0018061 Stearoyllipoteichoic acid (n=24), linked, unsubstituted + 0.0018061 Stearoyllipoteichoic acid (n=24), linked, N-acetyl-D-glucosamine + 0.0018061 Stearoyllipoteichoic acid (n=24), linked, D-alanine substituted + 0.0018061 Stearoyllipoteichoic acid (n=24), linked, glucose substituted + 0.0018061 minor teichoic acid (acetylgalactosamine glucose phosphate, n=30) + 0.0079397 5,6,7,8-Tetrahydrofolate + 0.0079397 Thiamine diphosphate + 0.18684 L-threonine + 0.054496 L-tryptophan + 0.11104 L-tyrosine + 0.0018061 Undecaprenyl diphosphate + 0.028225 UTP + 0.30772 L-valine + 0.0079397 Zinc => 0.0072242 Peptidoglycan polymer (n-1 subunits) + 41.257 ADP + 0.0079397 apoprotein + Produced biomass + 0.0079397 Cobinamide + 0.0079397 5,6-Dimethylbenzimidazole + 45.354 H2O + 41.2491 phosphate + 0.1849 Diphosphate  (cytosol)

10. NADH dehydrogenase (demethylmenaquinone-8 & 0 protons), EC 1.6.5.3
   2-Demethylmenaquinone 8 + H+ + NADH => 2-Demethylmenaquinol 8 + NAD+  (cytosol)
   Genes: U9O_RS05410 or U9O_RS12780
   MetaNetX MNXR26765

11. Trimethylamine N-oxide reductase (demethylmenaquinol 8), EC 1.6.6.9
   2-Demethylmenaquinol 8 + H+ + Trimethylamine N-oxide => 2-Demethylmenaquinone 8 + H2O + trimethylamine  (cytosol)
   MetaNetX MNXR26771